GCA_023347275.1 (dienerlab/2026_strain_course): 5-aminoimidazole ribonucleotide biosynthesis I
Organism: an organism or community that the file does not name
3 reactions and 3 genes.

- H2O + L-Glutamine + PRPP → PPi + H+ + L-Glutamate + 5-Phosphoribosylamine in the cytosol. 5-phosphoribosylamine:diphosphate phospho-alpha-D-ribosyltransferase (glutamate-amidating) (EC 2.4.2.14), encoded by CP094468_1_827. KEGG R01072; MetaNetX MNXR100287.
- ATP + Glycine + 5-Phosphoribosylamine → Phosphate + H+ + ADP + GAR in the cytosol. 5-Phospho-D-ribosylamine:glycine ligase (ADP-forming) (EC 6.3.4.13), encoded by CP094468_1_832. KEGG R04144; MetaNetX MNXR103139.
- ATP + 5'-Phosphoribosylformylglycinamidine → Phosphate + H+ + ADP + AIR in the cytosol. 2-(Formamido)-N1-(5-phosphoribosyl)acetamidine cyclo-ligase (ADP-forming) (EC 6.3.3.1), encoded by CP094468_1_828. MetaNetX MNXR108734.